L-alanine degradation I in an organism or community that the file does not name
Subsystem of GCA_900200035.1 (dienerlab/2026_strain_course), a genome-scale metabolic model of an organism or community that the file does not name. It holds 6 reactions and 5 genes.

reaction | equation | compartment | EC | gene rule | PMID
rxn00283_c0: alanine racemase | L-Alanine <=> D-Alanine | cytosol | 5.1.1.10, 5.1.1.1 | FZTC01000009_1_53 or FZTC01000019_1_606 or FZTC01000020_1_85 or FZTC01000023_1_73 or FZTC01000034_1_172 | -
rxn00417_c0: glutamine racemase | L-Glutamine <=> D-Glutamine | cytosol | 5.1.1.10, 5.1.1.1 | FZTC01000009_1_53 or FZTC01000019_1_606 or FZTC01000020_1_85 or FZTC01000023_1_73 or FZTC01000034_1_172 | -
rxn00425_c0: serine racemase | L-Serine <=> D-Serine | cytosol | 5.1.1.10, 5.1.1.1 | FZTC01000009_1_53 or FZTC01000019_1_606 or FZTC01000020_1_85 or FZTC01000023_1_73 or FZTC01000034_1_172 | -
rxn00472_c0: ornithine racemase | Ornithine <=> D-Ornithine | cytosol | 5.1.1.10, 5.1.1.1 | FZTC01000009_1_53 or FZTC01000019_1_606 or FZTC01000020_1_85 or FZTC01000023_1_73 or FZTC01000034_1_172 | -
rxn00652_c0: 2-Amino-3-mercaptopropionic acid racemase | L-Cysteine <=> D-Cysteine | cytosol | 5.1.1.10, 5.1.1.1 | FZTC01000009_1_53 or FZTC01000019_1_606 or FZTC01000020_1_85 or FZTC01000023_1_73 or FZTC01000034_1_172 | -
rxn05955_c0: amino-acid racemase | L-Amino acid <=> D-Amino acid | cytosol | 5.1.1.10, 5.1.1.1 | FZTC01000009_1_53 or FZTC01000019_1_606 or FZTC01000020_1_85 or FZTC01000023_1_73 or FZTC01000034_1_172 | -